One subsystem of Path2Models BMID000000142027, a genome-scale metabolic model of Marinitoga piezophila (strain DSM 14283 / JCM 11233 / KA3): 2 reactions and 1 gene.
The model assigns no subsystems; reactions are grouped by the KEGG pathway of their KEGG reaction, so a group may be only a fragment of its pathway. Arrows are two-way because the pipeline did not curate directions.

1. butanoyl-CoA:acetyl-CoA C-butanoyltransferase, EC 2.3.1.155, 2.3.1.16, 2.3.1.9
   CoA + 3-oxohexanoyl-CoA <-> acetyl-CoA(4-) + butanoyl-CoA  (intracellular)
   Genes: Marpi_0485

2. Palmitoyl-CoA hydrolase, EC 3.1.2.2, 3.1.2.22
   H2O + palmitoyl-CoA <-> H(+) + palmitate + CoA  (intracellular)

Subsystem: Fatty acid elongation